Pathway: Biosynthesis of secondary metabolites - Haloterrigena alkaliphila (part 1 of 2)
KEGG pathway hakz01110
Organism: Haloterrigena alkaliphila (Prokaryotes > Archaea > Methanobacteriota > Haloterrigena)
Projected from a reference pathway through KEGG orthologs, so not all of it need apply to this organism.
Class: Pathway map

[Valine/isoleucine biosynthesis, pyruvate => valine / 2-oxobutanoate => isoleucine (module M00019, complete in this genome)]
1) Pyruvate <=> (S)-2-Acetolactate. (S)-2-Acetolactate + CO2 <=> 2 Pyruvate (R00226, EC 2.2.1.6). Catalysed by acetolactate synthase I/II/III large subunit: ilvB (J0X25_02040), J0X25_03290, J0X25_10860; acetolactate synthase I/III small subunit: ilvN (J0X25_02035).
2) (S)-2-Acetolactate <=> 3-Hydroxy-3-methyl-2-oxobutanoic acid (R05071, EC 1.1.1.86). Catalysed by ketol-acid reductoisomerase: ilvC (J0X25_02030), ilvC (J0X25_09285).
3) 3-Hydroxy-3-methyl-2-oxobutanoic acid <=> (R)-2,3-Dihydroxy-3-methylbutanoate. (R)-2,3-Dihydroxy-3-methylbutanoate + NADP+ <=> 3-Hydroxy-3-methyl-2-oxobutanoic acid + NADPH + H+ (R04440, EC 1.1.1.86). Catalysed by ketol-acid reductoisomerase: ilvC.
Alternative to steps 2-3: (S)-2-Acetolactate => (R)-2,3-Dihydroxy-3-methylbutanoate. (R)-2,3-Dihydroxy-3-methylbutanoate + NADP+ <=> (S)-2-Acetolactate + NADPH + H+ (R04439, EC 1.1.1.86). Catalysed by ketol-acid reductoisomerase: ilvC.
4) (R)-2,3-Dihydroxy-3-methylbutanoate <=> 3-Methyl-2-oxobutanoic acid. (R)-2,3-Dihydroxy-3-methylbutanoate <=> 3-Methyl-2-oxobutanoic acid + H2O (R04441, EC 4.2.1.9). Catalysed by dihydroxy-acid dehydratase: ilvD (J0X25_02420), ilvD (J0X25_17135).
5) 3-Methyl-2-oxobutanoic acid <=> L-Valine. L-Valine + 2-Oxoglutarate <=> 3-Methyl-2-oxobutanoic acid + L-Glutamate (R01214, EC 2.6.1.42). Catalysed by branched-chain amino acid aminotransferase: J0X25_01655, J0X25_13690.
6) New starting compound: 2-Oxobutanoate <=> (S)-2-Aceto-2-hydroxybutanoate. Pyruvate + 2-Oxobutanoate <=> (S)-2-Aceto-2-hydroxybutanoate + CO2 (R08648, EC 2.2.1.6). Catalysed by acetolactate synthase I/II/III large subunit: ilvB, J0X25_03290, J0X25_10860; acetolactate synthase I/III small subunit: ilvN.
7) (S)-2-Aceto-2-hydroxybutanoate <=> (R)-3-Hydroxy-3-methyl-2-oxopentanoate (R05069, EC 1.1.1.86). Catalysed by ketol-acid reductoisomerase: ilvC.
8) (R)-3-Hydroxy-3-methyl-2-oxopentanoate <=> (R)-2,3-Dihydroxy-3-methylpentanoate. (R)-2,3-Dihydroxy-3-methylpentanoate + NADP+ <=> (R)-3-Hydroxy-3-methyl-2-oxopentanoate + NADPH + H+ (R05068, EC 1.1.1.86). Catalysed by ketol-acid reductoisomerase: ilvC.
9) (R)-2,3-Dihydroxy-3-methylpentanoate <=> (S)-3-Methyl-2-oxopentanoic acid. (R)-2,3-Dihydroxy-3-methylpentanoate <=> (S)-3-Methyl-2-oxopentanoic acid + H2O (R05070, EC 4.2.1.9). Catalysed by dihydroxy-acid dehydratase: ilvD.
10) (S)-3-Methyl-2-oxopentanoic acid <=> L-Isoleucine. L-Isoleucine + 2-Oxoglutarate <=> (S)-3-Methyl-2-oxopentanoic acid + L-Glutamate (R02199, EC 2.6.1.42). Catalysed by branched-chain amino acid aminotransferase: J0X25_01655, J0X25_13690.

[Histidine biosynthesis, PRPP => histidine (module M00026, complete in this genome)]
1) 5-Phospho-alpha-D-ribose 1-diphosphate <=> 1-(5-Phospho-D-ribosyl)-ATP. 1-(5-Phospho-D-ribosyl)-ATP + Diphosphate <=> ATP + 5-Phospho-alpha-D-ribose 1-diphosphate (R01071, EC 2.4.2.17). Catalysed by ATP phosphoribosyltransferase: hisG (J0X25_07190).
2) 1-(5-Phospho-D-ribosyl)-ATP <=> Phosphoribosyl-AMP. 1-(5-Phospho-D-ribosyl)-ATP + H2O <=> Phosphoribosyl-AMP + Diphosphate (R04035, EC 3.6.1.31). Catalysed by phosphoribosyl-ATP pyrophosphohydrolase: hisE (J0X25_05460).
3) Phosphoribosyl-AMP <=> 5-(5-Phospho-D-ribosylaminoformimino)-1-(5-phosphoribosyl)-imidazole-4-carboxamide. Phosphoribosyl-AMP + H2O <=> 5-(5-Phospho-D-ribosylaminoformimino)-1-(5-phosphoribosyl)-imidazole-4-carboxamide (R04037, EC 3.5.4.19). Catalysed by phosphoribosyl-AMP cyclohydrolase: hisI (J0X25_06900).
4) 5-(5-Phospho-D-ribosylaminoformimino)-1-(5-phosphoribosyl)-imidazole-4-carboxamide <=> N-(5'-Phospho-D-1'-ribulosylformimino)-5-amino-1-(5''-phospho-D-ribosyl)-4-imidazolecarboxamide (R04640, EC 5.3.1.16). Catalysed by phosphoribosylformimino-5-aminoimidazole carboxamide ribotide isomerase: hisA (J0X25_07045).
5) N-(5'-Phospho-D-1'-ribulosylformimino)-5-amino-1-(5''-phospho-D-ribosyl)-4-imidazolecarboxamide <=> D-erythro-1-(Imidazol-4-yl)glycerol 3-phosphate. N-(5'-Phospho-D-1'-ribulosylformimino)-5-amino-1-(5''-phospho-D-ribosyl)-4-imidazolecarboxamide + L-Glutamine <=> D-erythro-1-(Imidazol-4-yl)glycerol 3-phosphate + 1-(5'-Phosphoribosyl)-5-amino-4-imidazolecarboxamide + L-Glutamate (R04558, EC 4.3.2.10). Catalysed by imidazole glycerol-phosphate synthase subunit HisF: hisF (J0X25_15685); imidazole glycerol-phosphate synthase subunit HisH: hisH (J0X25_03685).
6) D-erythro-1-(Imidazol-4-yl)glycerol 3-phosphate <=> 3-(Imidazol-4-yl)-2-oxopropyl phosphate. D-erythro-1-(Imidazol-4-yl)glycerol 3-phosphate <=> 3-(Imidazol-4-yl)-2-oxopropyl phosphate + H2O (R03457, EC 4.2.1.19). Catalysed by imidazoleglycerol-phosphate dehydratase: hisB (J0X25_07060).
7) 3-(Imidazol-4-yl)-2-oxopropyl phosphate <=> L-Histidinol phosphate. L-Histidinol phosphate + 2-Oxoglutarate <=> 3-(Imidazol-4-yl)-2-oxopropyl phosphate + L-Glutamate (R03243, EC 2.6.1.9). Catalysed by histidinol-phosphate aminotransferase: hisC (J0X25_16210).
8) L-Histidinol phosphate <=> L-Histidinol. L-Histidinol phosphate + H2O <=> L-Histidinol + Orthophosphate (R03013, EC 3.1.3.15). Catalysed by histidinol-phosphatase (PHP family): J0X25_04870.
9) L-Histidinol <=> L-Histidinal. L-Histidinol + NAD+ <=> L-Histidinal + NADH + H+ (R03012, EC 1.1.1.23). Catalysed by histidinol dehydrogenase: hisD (J0X25_16050).
10) L-Histidinal <=> L-Histidine. L-Histidinal + H2O + NAD+ <=> L-Histidine + NADH + H+ (R01163, EC 1.1.1.23). Catalysed by histidinol dehydrogenase: hisD.

[C5 isoprenoid biosynthesis, mevalonate pathway, archaea (module M00849, complete in this genome)]
1) Acetyl-CoA <=> Acetoacetyl-CoA. 2 Acetyl-CoA <=> CoA + Acetoacetyl-CoA (R00238, EC 2.3.1.16, 2.3.1.9). Catalysed by acetyl-CoA C-acetyltransferase: J0X25_09310, J0X25_09565, J0X25_11545, J0X25_15340, J0X25_16465, J0X25_17690, J0X25_18220, J0X25_18975; acetyl-CoA acyltransferase: J0X25_18220, J0X25_08455, J0X25_09920, J0X25_14050, J0X25_19055.
2) Acetoacetyl-CoA + Acetyl-CoA <=> (S)-3-Hydroxy-3-methylglutaryl-CoA. (S)-3-Hydroxy-3-methylglutaryl-CoA + CoA <=> Acetyl-CoA + H2O + Acetoacetyl-CoA (R01978, EC 2.3.3.10). Catalysed by hydroxymethylglutaryl-CoA synthase: J0X25_16460, J0X25_18020.
3) (S)-3-Hydroxy-3-methylglutaryl-CoA <=> (R)-Mevalonate. (R)-Mevalonate + CoA + 2 NADP+ <=> (S)-3-Hydroxy-3-methylglutaryl-CoA + 2 NADPH + 2 H+ (R02082, EC 1.1.1.34). Catalysed by hydroxymethylglutaryl-CoA reductase (NADPH): hmgA (J0X25_10075).
4) (R)-Mevalonate <=> (R)-5-Phosphomevalonate. ATP + (R)-Mevalonate <=> ADP + (R)-5-Phosphomevalonate (R02245, EC 2.7.1.36). Catalysed by mevalonate kinase: mvk (J0X25_00005).
5) (R)-5-Phosphomevalonate <=> trans-Anhydromevalonate 5-phosphate. Reaction R12894. No gene is listed for this step.
6) trans-Anhydromevalonate 5-phosphate <=> Isopentenyl phosphate. Reaction R12895. No gene is listed for this step.
Alternative to steps 5-6: (R)-5-Phosphomevalonate <=> Isopentenyl phosphate. (R)-5-Phosphomevalonate + ATP <=> Isopentenyl phosphate + ADP + Orthophosphate + CO2 (R10561, EC 4.1.1.99). Catalysed by phosphomevalonate decarboxylase: J0X25_09245, mvaD (J0X25_13120).
7) From the product of step 3: (R)-Mevalonate <=> (R)-Mevalonate 3-phosphate. Reaction R10779. No gene is listed for this step.
8) (R)-Mevalonate 3-phosphate <=> (R)-Mevalonate 3,5-bisphosphate. Reaction R10780. No gene is listed for this step.
9) (R)-Mevalonate 3,5-bisphosphate <=> Isopentenyl phosphate. Reaction R10781. No gene is listed for this step.
10) Isopentenyl phosphate <=> Isopentenyl diphosphate. ATP + Isopentenyl phosphate <=> ADP + Isopentenyl diphosphate (R10093, EC 2.7.4.26). Catalysed by isopentenyl phosphate kinase: J0X25_00010.
11) Isopentenyl diphosphate <=> Dimethylallyl diphosphate (R01123, EC 5.3.3.2). Catalysed by isopentenyl-diphosphate Delta-isomerase: J0X25_11060.

[Tryptophan biosynthesis, chorismate => tryptophan (module M00023, complete in this genome)]
1) Chorismate <=> Anthranilate. Chorismate + Ammonia <=> Anthranilate + Pyruvate + H2O (R00985, EC 4.1.3.27). Catalysed by anthranilate synthase component I: J0X25_13720, trpE (J0X25_17290); anthranilate synthase component II: J0X25_13715, J0X25_17285. Alternatively: Chorismate + L-Glutamine <=> Anthranilate + Pyruvate + L-Glutamate (R00986, EC 4.1.3.27). Catalysed by anthranilate synthase component I: J0X25_13720, trpE; anthranilate synthase component II: J0X25_13715, J0X25_17285.
2) Anthranilate <=> N-(5-Phospho-D-ribosyl)anthranilate. N-(5-Phospho-D-ribosyl)anthranilate + Diphosphate <=> Anthranilate + 5-Phospho-alpha-D-ribose 1-diphosphate (R01073, EC 2.4.2.18). Catalysed by anthranilate phosphoribosyltransferase: J0X25_09950, trpD (J0X25_17300).
3) N-(5-Phospho-D-ribosyl)anthranilate <=> 1-(2-Carboxyphenylamino)-1-deoxy-D-ribulose 5-phosphate (R03509, EC 5.3.1.24). Catalysed by phosphoribosylanthranilate isomerase: J0X25_17295.
4) 1-(2-Carboxyphenylamino)-1-deoxy-D-ribulose 5-phosphate <=> Indoleglycerol phosphate. 1-(2-Carboxyphenylamino)-1-deoxy-D-ribulose 5-phosphate <=> Indoleglycerol phosphate + CO2 + H2O (R03508, EC 4.1.1.48). Catalysed by indole-3-glycerol phosphate synthase: J0X25_11075.
5) Indoleglycerol phosphate <=> L-Tryptophan. L-Serine + Indoleglycerol phosphate <=> L-Tryptophan + D-Glyceraldehyde 3-phosphate + H2O (R02722, EC 4.2.1.20). Catalysed by tryptophan synthase alpha chain: trpA (J0X25_11085); tryptophan synthase beta chain: trpB (J0X25_03515), trpB (J0X25_11080).

[Threonine biosynthesis, aspartate => homoserine => threonine (module M00018, complete in this genome)]
1) L-Aspartate <=> 4-Phospho-L-aspartate. ATP + L-Aspartate <=> ADP + 4-Phospho-L-aspartate (R00480, EC 2.7.2.4). Catalysed by aspartate kinase: J0X25_06660.
2) 4-Phospho-L-aspartate <=> L-Aspartate 4-semialdehyde. L-Aspartate 4-semialdehyde + Orthophosphate + NADP+ <=> 4-Phospho-L-aspartate + NADPH + H+ (R02291, EC 1.2.1.11). Catalysed by aspartate-semialdehyde dehydrogenase: asd (J0X25_16155).
3) L-Aspartate 4-semialdehyde <=> L-Homoserine. L-Homoserine + NAD+ <=> L-Aspartate 4-semialdehyde + NADH + H+ (R01773, EC 1.1.1.3). Catalysed by homoserine dehydrogenase: J0X25_03055. Alternatively: L-Homoserine + NADP+ <=> L-Aspartate 4-semialdehyde + NADPH + H+ (R01775, EC 1.1.1.3). Catalysed by homoserine dehydrogenase: J0X25_03055.
4) L-Homoserine <=> O-Phospho-L-homoserine. ATP + L-Homoserine <=> ADP + O-Phospho-L-homoserine (R01771, EC 2.7.1.39). Catalysed by homoserine kinase: J0X25_04180.
5) O-Phospho-L-homoserine <=> L-Threonine. O-Phospho-L-homoserine + H2O <=> L-Threonine + Orthophosphate (R01466, EC 4.2.3.1). Catalysed by threonine synthase: J0X25_01260, J0X25_03605, thrC (J0X25_08105), thrC (J0X25_19470).

[Bacterioruberin biosynthesis, archaea, lycopene => bacterioruberin (module M01041, complete in this genome)]
1) Lycopene <=> Dihydroisopentenyldehydrorhodopin. Dimethylallyl diphosphate + Lycopene + H2O <=> Dihydroisopentenyldehydrorhodopin + Diphosphate (R12285, EC 2.5.1.150). Catalysed by lycopene elongase/hydratase (dihydrobisanhydrobacterioruberin-forming): J0X25_02310.
2) Dihydroisopentenyldehydrorhodopin <=> Isopentenyldehydrorhodopin. Dihydroisopentenyldehydrorhodopin + Acceptor <=> Isopentenyldehydrorhodopin + Reduced acceptor (R12708, EC 1.3.99.37). Catalysed by 1-hydroxy-2-isopentenylcarotenoid 3,4-desaturase: crtI (J0X25_02315).
3) Isopentenyldehydrorhodopin <=> Dihydrobisanhydrobacterioruberin. Dimethylallyl diphosphate + Isopentenyldehydrorhodopin + H2O <=> Dihydrobisanhydrobacterioruberin + Diphosphate (R12286, EC 2.5.1.150). Catalysed by lycopene elongase/hydratase (dihydrobisanhydrobacterioruberin-forming): J0X25_02310.
4) Dihydrobisanhydrobacterioruberin <=> Bisanhydrobacterioruberin. Dihydrobisanhydrobacterioruberin + Acceptor <=> Bisanhydrobacterioruberin + Reduced acceptor (R12709, EC 1.3.99.37). Catalysed by 1-hydroxy-2-isopentenylcarotenoid 3,4-desaturase: crtI.
5) Bisanhydrobacterioruberin <=> Monoanhydrobacterioruberin. Monoanhydrobacterioruberin <=> Bisanhydrobacterioruberin + H2O (R12712, EC 4.2.1.161). Catalysed by bisanhydrobacterioruberin hydratase: J0X25_02305.
6) Monoanhydrobacterioruberin <=> Bacterioruberin. Bacterioruberin <=> Monoanhydrobacterioruberin + H2O (R12711, EC 4.2.1.161). Catalysed by bisanhydrobacterioruberin hydratase: J0X25_02305.

[Leucine biosynthesis, 2-oxoisovalerate => 2-oxoisocaproate (module M00432, complete in this genome)]
1) 3-Methyl-2-oxobutanoic acid + Acetyl-CoA <=> alpha-Isopropylmalate. alpha-Isopropylmalate + CoA <=> Acetyl-CoA + 3-Methyl-2-oxobutanoic acid + H2O (R01213, EC 2.3.3.13). Catalysed by 2-isopropylmalate synthase: J0X25_02045.
2) alpha-Isopropylmalate <=> (2R,3S)-3-Isopropylmalate. alpha-Isopropylmalate <=> 2-Isopropylmaleate + H2O (R03968, EC 4.2.1.33). Catalysed by 3-isopropylmalate/(R)-2-methylmalate dehydratase large subunit: leuC (J0X25_02020); 3-isopropylmalate/(R)-2-methylmalate dehydratase small subunit: leuD (J0X25_02015). Then: (2R,3S)-3-Isopropylmalate <=> 2-Isopropylmaleate + H2O (R04001, EC 4.2.1.33). Catalysed by 3-isopropylmalate/(R)-2-methylmalate dehydratase large subunit: leuC; 3-isopropylmalate/(R)-2-methylmalate dehydratase small subunit: leuD.
3) (2R,3S)-3-Isopropylmalate => 4-Methyl-2-oxopentanoate. (2R,3S)-3-Isopropylmalate + NAD+ <=> (2S)-2-Isopropyl-3-oxosuccinate + NADH + H+ (R04426, EC 1.1.1.85). Catalysed by 3-isopropylmalate dehydrogenase: J0X25_02005. Then: 4-Methyl-2-oxopentanoate + CO2 <=> (2S)-2-Isopropyl-3-oxosuccinate (R01652). Non-enzymatic.

[C10-C20 isoprenoid biosynthesis, bacteria (module M00364, complete in this genome)]
1) Dimethylallyl diphosphate + Isopentenyl diphosphate <=> Geranyl diphosphate. Dimethylallyl diphosphate + Isopentenyl diphosphate <=> Diphosphate + Geranyl diphosphate (R01658, EC 2.5.1.1). Catalysed by geranylgeranyl diphosphate synthase, type I: J0X25_00025, J0X25_04075, J0X25_13090.
2) Geranyl diphosphate + Isopentenyl diphosphate <=> trans,trans-Farnesyl diphosphate. Geranyl diphosphate + Isopentenyl diphosphate <=> Diphosphate + trans,trans-Farnesyl diphosphate (R02003, EC 2.5.1.10). Catalysed by geranylgeranyl diphosphate synthase, type I: J0X25_00025, J0X25_04075, J0X25_13090.
3) trans,trans-Farnesyl diphosphate + Isopentenyl diphosphate <=> Geranylgeranyl diphosphate. trans,trans-Farnesyl diphosphate + Isopentenyl diphosphate <=> Diphosphate + Geranylgeranyl diphosphate (R02061, EC 2.5.1.29). Catalysed by geranylgeranyl diphosphate synthase, type I: J0X25_00025, J0X25_04075, J0X25_13090.

[Cysteine biosynthesis, serine => cysteine (module M00021, complete in this genome)]
1) L-Serine <=> O-Acetyl-L-serine. L-Serine + Acetyl-CoA <=> O-Acetyl-L-serine + CoA (R00586, EC 2.3.1.30). Catalysed by serine O-acetyltransferase: cysE (J0X25_06475).
2) O-Acetyl-L-serine + Hydrogen sulfide <=> L-Cysteine. O-Acetyl-L-serine + Hydrogen sulfide <=> L-Cysteine + Acetate (R00897, EC 2.5.1.47). Catalysed by cysteine synthase: J0X25_12400, J0X25_15005.

[Heme biosynthesis, plants and bacteria, glutamate => heme (module M00121, partly present)]
1) L-Glutamate <=> L-Glutamyl-tRNA(Glu). tRNA(Glu) + L-Glutamate + ATP <=> L-Glutamyl-tRNA(Glu) + Diphosphate + AMP (R05578, EC 6.1.1.17). Catalysed by glutamyl-tRNA synthetase: J0X25_00030.
2) L-Glutamyl-tRNA(Glu) <=> (S)-4-Amino-5-oxopentanoate. L-Glutamyl-tRNA(Glu) + NADPH + H+ <=> (S)-4-Amino-5-oxopentanoate + tRNA(Glu) + NADP+ (R04109, EC 1.2.1.70). Catalysed by glutamyl-tRNA reductase: hemA (J0X25_04485), hemA (J0X25_09250).
3) (S)-4-Amino-5-oxopentanoate <=> 5-Aminolevulinate. 5-Aminolevulinate <=> (S)-4-Amino-5-oxopentanoate (R02272, EC 5.4.3.8). Catalysed by glutamate-1-semialdehyde 2,1-aminomutase: J0X25_07420.
4) 5-Aminolevulinate <=> Porphobilinogen. 2 5-Aminolevulinate <=> Porphobilinogen + 2 H2O (R00036, EC 4.2.1.24). Catalysed by porphobilinogen synthase: hemB (J0X25_07430).
5) Porphobilinogen <=> Hydroxymethylbilane. 4 Porphobilinogen + H2O <=> Hydroxymethylbilane + 4 Ammonia (R00084, EC 2.5.1.61). Catalysed by hydroxymethylbilane synthase: hemC (J0X25_06220).
6) Hydroxymethylbilane <=> Uroporphyrinogen III. Hydroxymethylbilane <=> Uroporphyrinogen III + H2O (R03165, EC 4.2.1.75). Catalysed by uroporphyrinogen-III synthase: J0X25_06230.
7) Uroporphyrinogen III <=> Coproporphyrinogen III. Uroporphyrinogen III <=> Coproporphyrinogen III + 4 CO2 (R03197, EC 4.1.1.37). Catalysed by uroporphyrinogen decarboxylase: hemE (J0X25_07880).
8) Coproporphyrinogen III <=> Protoporphyrinogen IX. Reaction R03220 or R06895. No gene is listed for this step.
9) Protoporphyrinogen IX <=> Protoporphyrin. Protoporphyrinogen IX + 3 Oxygen <=> Protoporphyrin + 3 Hydrogen peroxide (R03222, EC 1.3.3.4). Catalysed by protoporphyrinogen/coproporphyrinogen III oxidase: hemG (J0X25_07885).
10) Protoporphyrin <=> Heme. Protoporphyrin + Fe2+ <=> Heme + 2 H+ (R00310, EC 4.98.1.1). Catalysed by protoporphyrin/coproporphyrin ferrochelatase: hemH (J0X25_07890).

[Lysine biosynthesis, DAP aminotransferase pathway, aspartate => lysine (module M00527, partly present)]
1) L-Aspartate <=> 4-Phospho-L-aspartate. Reaction R00480 (J0X25_06660), as in step 1 of module M00018.
2) 4-Phospho-L-aspartate <=> L-Aspartate 4-semialdehyde. Reaction R02291 (asd), as in step 2 of module M00018.
3) L-Aspartate 4-semialdehyde <=> (2S,4S)-4-Hydroxy-2,3,4,5-tetrahydrodipicolinate. L-Aspartate 4-semialdehyde + Pyruvate <=> (2S,4S)-4-Hydroxy-2,3,4,5-tetrahydrodipicolinate + H2O (R10147, EC 4.3.3.7). Catalysed by 4-hydroxy-tetrahydrodipicolinate synthase: J0X25_03175, J0X25_03235, dapA (J0X25_11260).
4) (2S,4S)-4-Hydroxy-2,3,4,5-tetrahydrodipicolinate <=> 2,3,4,5-Tetrahydrodipicolinate. 2,3,4,5-Tetrahydrodipicolinate + NAD+ + H2O <=> (2S,4S)-4-Hydroxy-2,3,4,5-tetrahydrodipicolinate + NADH + H+ (R04198, EC 1.17.1.8). Catalysed by 4-hydroxy-tetrahydrodipicolinate reductase: dapB (J0X25_11265). Alternatively: 2,3,4,5-Tetrahydrodipicolinate + NADP+ + H2O <=> (2S,4S)-4-Hydroxy-2,3,4,5-tetrahydrodipicolinate + NADPH + H+ (R04199, EC 1.17.1.8). Catalysed by 4-hydroxy-tetrahydrodipicolinate reductase: dapB.
5) 2,3,4,5-Tetrahydrodipicolinate <=> LL-2,6-Diaminoheptanedioate. Reaction R07613. No gene is listed for this step.
6) LL-2,6-Diaminoheptanedioate <=> meso-2,6-Diaminoheptanedioate (R02735, EC 5.1.1.7). Catalysed by diaminopimelate epimerase: dapF (J0X25_11290).
7) meso-2,6-Diaminoheptanedioate <=> L-Lysine. meso-2,6-Diaminoheptanedioate <=> L-Lysine + CO2 (R00451, EC 4.1.1.20). Catalysed by diaminopimelate decarboxylase: lysA (J0X25_11285).

[Menaquinone biosynthesis, chorismate (+ polyprenyl-PP) => menaquinol (module M00116, partly present)]
1) Chorismate <=> Isochorismate (R01717, EC 5.4.4.2). Catalysed by menaquinone-specific isochorismate synthase: J0X25_15660.
2) Isochorismate <=> 2-Succinyl-5-enolpyruvyl-6-hydroxy-3-cyclohexene-1-carboxylate. Isochorismate + 2-Oxoglutarate <=> 2-Succinyl-5-enolpyruvyl-6-hydroxy-3-cyclohexene-1-carboxylate + CO2 (R08165, EC 2.2.1.9). Catalysed by 2-succinyl-5-enolpyruvyl-6-hydroxy-3-cyclohexene-1-carboxylate synthase: menD (J0X25_15655).
3) 2-Succinyl-5-enolpyruvyl-6-hydroxy-3-cyclohexene-1-carboxylate <=> (1R,6R)-6-Hydroxy-2-succinylcyclohexa-2,4-diene-1-carboxylate. Reaction R08166. No gene is listed for this step.
4) (1R,6R)-6-Hydroxy-2-succinylcyclohexa-2,4-diene-1-carboxylate <=> 2-Succinylbenzoate. 2-Succinylbenzoate + H2O <=> (1R,6R)-6-Hydroxy-2-succinylcyclohexa-2,4-diene-1-carboxylate (R04031, EC 4.2.1.113). Catalysed by o-succinylbenzoate synthase: J0X25_15615.
5) 2-Succinylbenzoate <=> 2-Succinylbenzoyl-CoA. ATP + 2-Succinylbenzoate + CoA <=> AMP + Diphosphate + 2-Succinylbenzoyl-CoA (R04030, EC 6.2.1.26). Catalysed by o-succinylbenzoate---CoA ligase: J0X25_15610.
6) 2-Succinylbenzoyl-CoA <=> 1,4-Dihydroxy-2-naphthoyl-CoA. 2-Succinylbenzoyl-CoA <=> 1,4-Dihydroxy-2-naphthoyl-CoA + H2O (R07263, EC 4.1.3.36). Catalysed by naphthoate synthase: J0X25_15640.
7) 1,4-Dihydroxy-2-naphthoyl-CoA <=> 1,4-Dihydroxy-2-naphthoate. 1,4-Dihydroxy-2-naphthoyl-CoA + H2O <=> 1,4-Dihydroxy-2-naphthoate + CoA (R07262, EC 3.1.2.28). Catalysed by 1,4-dihydroxy-2-naphthoyl-CoA hydrolase: J0X25_09710.
8) 1,4-Dihydroxy-2-naphthoate + all-trans-Polyprenyl diphosphate <=> Demethylmenaquinol. all-trans-Polyprenyl diphosphate + 1,4-Dihydroxy-2-naphthoate <=> Demethylmenaquinol + Diphosphate + CO2 (R10757, EC 2.5.1.74). Catalysed by 1,4-dihydroxy-2-naphthoate polyprenyltransferase: J0X25_15620.
9) Demethylmenaquinol <=> Menaquinol. Reaction R09736. No gene is listed for this step.

[Siroheme biosynthesis, glutamyl-tRNA => siroheme (module M00846, partly present)]
1) L-Glutamyl-tRNA(Glu) <=> (S)-4-Amino-5-oxopentanoate. Reaction R04109 (hemA), as in step 2 of module M00121.
2) (S)-4-Amino-5-oxopentanoate <=> 5-Aminolevulinate. Reaction R02272 (J0X25_07420), as in step 3 of module M00121.
3) 5-Aminolevulinate <=> Porphobilinogen. Reaction R00036 (hemB), as in step 4 of module M00121.
4) Porphobilinogen <=> Hydroxymethylbilane. Reaction R00084 (hemC), as in step 5 of module M00121.
5) Hydroxymethylbilane <=> Uroporphyrinogen III. Reaction R03165 (J0X25_06230), as in step 6 of module M00121.
6) Uroporphyrinogen III <=> Precorrin 2. 2 S-Adenosyl-L-methionine + Uroporphyrinogen III <=> 2 S-Adenosyl-L-homocysteine + Precorrin 2 (R03194, EC 2.1.1.107). Catalysed by uroporphyrin-III C-methyltransferase: cobA (J0X25_06225).
7) Precorrin 2 <=> Sirohydrochlorin. Precorrin 2 + NAD+ <=> Sirohydrochlorin + NADH + H+ (R03947, EC 1.3.1.76). Catalysed by precorrin-2 dehydrogenase: J0X25_04480.
8) Sirohydrochlorin <=> Siroheme. Reaction R02864. No gene is listed for this step.

[Shikimate pathway, phosphoenolpyruvate + erythrose-4P => chorismate (module M00022, partly present)]
1) Phosphoenolpyruvate + D-Erythrose 4-phosphate <=> 2-Dehydro-3-deoxy-D-arabino-heptonate 7-phosphate. Reaction R01826. No gene is listed for this step.
2) 2-Dehydro-3-deoxy-D-arabino-heptonate 7-phosphate <=> 3-Dehydroquinate. Reaction R03083. No gene is listed for this step.
3) 3-Dehydroquinate <=> 3-Dehydroshikimate. 3-Dehydroquinate <=> 3-Dehydroshikimate + H2O (R03084, EC 4.2.1.10). Catalysed by 3-dehydroquinate dehydratase I: J0X25_11135.
4) 3-Dehydroshikimate <=> Shikimate. Shikimate + NADP+ <=> 3-Dehydroshikimate + NADPH + H+ (R02413, EC 1.1.1.25). Catalysed by shikimate dehydrogenase: J0X25_13730.
5) Shikimate <=> Shikimate 3-phosphate. ATP + Shikimate <=> ADP + Shikimate 3-phosphate (R02412, EC 2.7.1.71). Catalysed by shikimate kinase: J0X25_20345.
6) Shikimate 3-phosphate <=> 5-O-(1-Carboxyvinyl)-3-phosphoshikimate. Phosphoenolpyruvate + Shikimate 3-phosphate <=> Orthophosphate + 5-O-(1-Carboxyvinyl)-3-phosphoshikimate (R03460, EC 2.5.1.19). Catalysed by 3-phosphoshikimate 1-carboxyvinyltransferase: aroA (J0X25_14045).
7) 5-O-(1-Carboxyvinyl)-3-phosphoshikimate <=> Chorismate. 5-O-(1-Carboxyvinyl)-3-phosphoshikimate <=> Chorismate + Orthophosphate (R01714, EC 4.2.3.5). Catalysed by chorismate synthase: aroC (J0X25_14070).

[Ornithine-ammonia cycle (module M00978, partly present)]
1) Ammonia <=> L-Glutamine. ATP + L-Glutamate + Ammonia <=> ADP + Orthophosphate + L-Glutamine (R00253, EC 6.3.1.2). Catalysed by glutamine synthetase: glnA (J0X25_02755), glnA (J0X25_20620).
2) L-Glutamine <=> Carbamoyl phosphate. 2 ATP + L-Glutamine + HCO3- + H2O <=> 2 ADP + Orthophosphate + L-Glutamate + Carbamoyl phosphate (R00575, EC 6.3.5.5). Catalysed by carbamoyl-phosphate synthase large subunit: carB (J0X25_04260); carbamoyl-phosphate synthase small subunit: carA (J0X25_11335).
3) Carbamoyl phosphate <=> L-Citrulline. Carbamoyl phosphate + L-Ornithine <=> Orthophosphate + L-Citrulline (R01398, EC 2.1.3.3). Catalysed by ornithine carbamoyltransferase: argF (J0X25_08110).
4) L-Citrulline <=> N-(L-Arginino)succinate. ATP + L-Citrulline + L-Aspartate <=> AMP + Diphosphate + N-(L-Arginino)succinate (R01954, EC 6.3.4.5). Catalysed by argininosuccinate synthase: J0X25_08150.
5) N-(L-Arginino)succinate <=> L-Arginine. N-(L-Arginino)succinate <=> Fumarate + L-Arginine (R01086, EC 4.3.2.1). Catalysed by argininosuccinate lyase: argH (J0X25_08145).
6) L-Arginine <=> CO2 + Ammonia. Reaction R13308. No gene is listed for this step.

[Glyoxylate cycle (module M00012, partly present)]
1) Acetyl-CoA + Oxaloacetate <=> Citrate. Citrate + CoA <=> Acetyl-CoA + H2O + Oxaloacetate (R00351, EC 2.3.3.5). Catalysed by 2-methylcitrate synthase: J0X25_02925.
2) Citrate <=> cis-Aconitate. Citrate <=> cis-Aconitate + H2O (R01325, EC 4.2.1.3). Catalysed by aconitate hydratase A / 2-methylisocitrate dehydratase: J0X25_04615, acnA (J0X25_15185).
3) cis-Aconitate <=> Isocitrate. Isocitrate <=> cis-Aconitate + H2O (R01900, EC 4.2.1.3). Catalysed by aconitate hydratase A / 2-methylisocitrate dehydratase: J0X25_04615, acnA.
4) Isocitrate <=> Glyoxylate. Reaction R00479. No gene is listed for this step.
5) Acetyl-CoA + Glyoxylate => (S)-Malate. Reaction R00472 or R00473 then R10612. No gene is listed for this step.
6) (S)-Malate <=> Oxaloacetate. (S)-Malate + NAD+ <=> Oxaloacetate + NADH + H+ (R00342, EC 1.1.1.37). Catalysed by malate dehydrogenase: mdh (J0X25_06415).

[Pantothenate biosynthesis, valine/L-aspartate => pantothenate (module M00119, partly present)]
1) L-Valine <=> 3-Methyl-2-oxobutanoic acid. Reaction R01214 (J0X25_01655, J0X25_13690), as in step 5 of module M00019.
2) 3-Methyl-2-oxobutanoic acid <=> 2-Dehydropantoate. 5,10-Methylenetetrahydrofolate + 3-Methyl-2-oxobutanoic acid + H2O <=> Tetrahydrofolate + 2-Dehydropantoate (R01226, EC 2.1.2.11). Catalysed by 3-methyl-2-oxobutanoate hydroxymethyltransferase: panB (J0X25_18555).
3) 2-Dehydropantoate <=> (R)-Pantoate. (R)-Pantoate + NADP+ <=> 2-Dehydropantoate + NADPH + H+ (R02472, EC 1.1.1.169). Catalysed by 2-dehydropantoate 2-reductase: J0X25_06270.
4) New starting compound: L-Aspartate <=> beta-Alanine. L-Aspartate <=> beta-Alanine + CO2 (R00489, EC 4.1.1.11). Catalysed by tyrosine decarboxylase / aspartate 1-decarboxylase: mfnA (J0X25_11200).
5) (R)-Pantoate + beta-Alanine <=> Pantothenate. Reaction R02473. No gene is listed for this step.

[Phenylalanine biosynthesis, chorismate => phenylpyruvate => phenylalanine (module M00024, partly present)]
1) Chorismate <=> Prephenate (R01715, EC 5.4.99.5). Catalysed by chorismate mutase: J0X25_20340.
2) Prephenate <=> Phenylpyruvate. Prephenate <=> Phenylpyruvate + H2O + CO2 (R01373, EC 4.2.1.51). Catalysed by prephenate dehydratase: pheA (J0X25_06210).
3) Phenylpyruvate <=> L-Phenylalanine. L-Phenylalanine + 2-Oxoglutarate <=> Phenylpyruvate + L-Glutamate (R00694, EC 2.6.1.1, 2.6.1.9). Catalysed by aspartate aminotransferase: J0X25_12965, J0X25_16720; histidinol-phosphate aminotransferase: hisC.

[Heme biosynthesis, archaea, siroheme => heme (module M00847, partly present)]
1) Siroheme <=> 12,18-Didecarboxysiroheme. Siroheme <=> 12,18-Didecarboxysiroheme + 2 CO2 (R12000, EC 4.1.1.111). Catalysed by siroheme decarboxylase: J0X25_04475, J0X25_09940.
2) 12,18-Didecarboxysiroheme <=> Fe-coproporphyrin III. Reaction R12001. No gene is listed for this step.
3) Fe-coproporphyrin III <=> Heme. Fe-coproporphyrin III + 2 S-Adenosyl-L-methionine <=> Heme + 2 CO2 + 2 5'-Deoxyadenosine + 2 L-Methionine (R12002, EC 1.3.98.6). Catalysed by AdoMet-dependent heme synthase: J0X25_15415. Alternatively: Fe-coproporphyrin III + 2 Hydrogen peroxide <=> Heme + 2 CO2 + 4 H2O (R11522, EC 1.3.98.5). Catalysed by hydrogen peroxide-dependent heme synthase: J0X25_05090.

[Further reactions]
trans,trans-Farnesyl diphosphate <=> Presqualene diphosphate. 2 trans,trans-Farnesyl diphosphate <=> Diphosphate + Presqualene diphosphate (R00702, EC 2.5.1.21). Catalysed by farnesyl-diphosphate farnesyltransferase: J0X25_12810.
Presqualene diphosphate <=> Squalene. Presqualene diphosphate + NADPH + H+ <=> Diphosphate + Squalene + NADP+ (R02872, EC 2.5.1.21). Catalysed by farnesyl-diphosphate farnesyltransferase: J0X25_12810.
3-Oxo-OPC8-CoA <=> OPC6-CoA. OPC6-CoA + Acetyl-CoA <=> CoA + 3-Oxo-OPC8-CoA (R07891, EC 2.3.1.16). Catalysed by acetyl-CoA acyltransferase: J0X25_18220, J0X25_08455, J0X25_09920, J0X25_14050, J0X25_19055.
3-Oxo-OPC6-CoA <=> OPC4-CoA. OPC4-CoA + Acetyl-CoA <=> CoA + 3-Oxo-OPC6-CoA (R07895, EC 2.3.1.16). Catalysed by acetyl-CoA acyltransferase: J0X25_18220, J0X25_08455, J0X25_09920, J0X25_14050, J0X25_19055.
3-Oxo-OPC4-CoA <=> (+)-7-Isojasmonic acid CoA. (+)-7-Isojasmonic acid CoA + Acetyl-CoA <=> CoA + 3-Oxo-OPC4-CoA (R07899, EC 2.3.1.16). Catalysed by acetyl-CoA acyltransferase: J0X25_18220, J0X25_08455, J0X25_09920, J0X25_14050, J0X25_19055.
Geranylgeranyl diphosphate <=> Prephytoene diphosphate. 2 Geranylgeranyl diphosphate <=> Diphosphate + Prephytoene diphosphate (R02065, EC 2.5.1.32). Catalysed by 15-cis-phytoene synthase: J0X25_02290.
Prephytoene diphosphate <=> 15-cis-Phytoene. Prephytoene diphosphate <=> Diphosphate + 15-cis-Phytoene (R04218, EC 2.5.1.32). Catalysed by 15-cis-phytoene synthase: J0X25_02290.
2-Phosphoglycolate <=> Glycolate. 2-Phosphoglycolate + H2O <=> Glycolate + Orthophosphate (R01334, EC 3.1.3.18). Catalysed by phosphoglycolate phosphatase: J0X25_04505, J0X25_18545; phosphoglycolate phosphatase: J0X25_01460.
Glyoxylate + L-Glutamate <=> 2-Oxoglutarate + Glycine. Glycine + 2-Oxoglutarate <=> Glyoxylate + L-Glutamate (R00372, EC 2.6.1.44). Catalysed by alanine-glyoxylate transaminase / serine-glyoxylate transaminase / serine-pyruvate transaminase: J0X25_16015.
Glycine <=> L-Serine. 5,10-Methylenetetrahydrofolate + Glycine + H2O <=> Tetrahydrofolate + L-Serine (R00945, EC 2.1.2.1). Catalysed by glycine hydroxymethyltransferase: J0X25_15285.
L-Serine + Glyoxylate <=> Hydroxypyruvate + Glycine (R00588, EC 2.6.1.45). Catalysed by alanine-glyoxylate transaminase / serine-glyoxylate transaminase / serine-pyruvate transaminase: J0X25_16015.
Glycine <=> Ammonia. Glycine + Tetrahydrofolate + NAD+ <=> 5,10-Methylenetetrahydrofolate + Ammonia + CO2 + NADH + H+ (R01221, EC 1.4.1.27). Catalysed by glycine cleavage system P protein (glycine dehydrogenase) subunit 1: gcvPA (J0X25_18035); glycine cleavage system P protein (glycine dehydrogenase) subunit 2: gcvPB (J0X25_18040); dihydrolipoyl dehydrogenase: lpdA (J0X25_05790), lpdA (J0X25_09825), lpdA (J0X25_19200); glycine cleavage system T protein (aminomethyltransferase): J0X25_05060, gcvT (J0X25_16265); glycine cleavage system H protein: gcvH (J0X25_16260).
D-Ribulose 5-phosphate <=> L-3,4-Dihydroxybutan-2-one 4-phosphate. D-Ribulose 5-phosphate <=> L-3,4-Dihydroxybutan-2-one 4-phosphate + Formate (R07281, EC 4.1.99.12). Catalysed by 3,4-dihydroxy 2-butanone 4-phosphate synthase: ribB (J0X25_01670).
5-Amino-6-(1-D-ribitylamino)uracil + L-3,4-Dihydroxybutan-2-one 4-phosphate <=> 6,7-Dimethyl-8-(D-ribityl)lumazine. 5-Amino-6-(1-D-ribitylamino)uracil + L-3,4-Dihydroxybutan-2-one 4-phosphate <=> 6,7-Dimethyl-8-(D-ribityl)lumazine + 2 H2O + Orthophosphate (R04457, EC 2.5.1.78). Catalysed by 6,7-dimethyl-8-ribityllumazine synthase: ribH (J0X25_12970).
6,7-Dimethyl-8-(D-ribityl)lumazine <=> Riboflavin. 2 6,7-Dimethyl-8-(D-ribityl)lumazine <=> Riboflavin + 5-Amino-6-(1-D-ribitylamino)uracil (R00066, EC 2.5.1.9). Catalysed by riboflavin synthase: J0X25_04370.
FMN <=> FAD. ATP + FMN <=> Diphosphate + FAD (R00161, EC 2.7.7.2). Catalysed by FAD synthetase: J0X25_17155.
D-Mannose 6-phosphate <=> D-Mannose 1-phosphate (R01818, EC 5.4.2.8). Catalysed by phosphomannomutase / phosphoglucomutase: glmM (J0X25_06930).
Indoleglycerol phosphate <=> Indole. Indoleglycerol phosphate <=> Indole + D-Glyceraldehyde 3-phosphate (R02340, EC 4.2.1.20). Catalysed by tryptophan synthase alpha chain: trpA; tryptophan synthase beta chain: trpB.
L-Methionine <=> S-Adenosyl-L-methionine. Orthophosphate + Diphosphate + S-Adenosyl-L-methionine <=> ATP + L-Methionine + H2O (R00177, EC 2.5.1.6). Catalysed by S-adenosylmethionine synthetase: J0X25_15035.
